One subsystem of Path2Models BMID000000140373, a genome-scale metabolic model of Thermoplasma acidophilum (strain ATCC 25905 / DSM 1728 / JCM 9062 / NBRC 15155 / AMRC-C165): 10 reactions and 8 genes.
The model assigns no subsystems; reactions are grouped by the KEGG pathway of their KEGG reaction, so a group may be only a fragment of its pathway. Arrows are two-way because the pipeline did not curate directions.

1. (1R,6R)-6-hydroxy-2-succinylcyclohexa-2,4-diene-1-carboxylate hydrolyase (2-succinylbenzoate-forming), EC 4.2.1.113
   2-succinatobenzoate + H2O ⇌ (1R,6R)-2-(3-carboxylatopropanoyl)-6-hydroxycyclohexa-2,4-diene-1-carboxylate  (intracellular)
   Genes: Ta0249
   KEGG R04031

2. 4-hydroxy-3-polyprenylbenzoate carboxy-lyase, EC 4.1.1.-
   H(+) + 4-Hydroxy-3-polyprenylbenzoate ⇌ CO(2) + 2-Polyprenylphenol  (intracellular)
   Genes: Ta1100 or Ta1199
   KEGG R04985

3. 3-octaprenyl-4-hydroxybenzoate carboxy-lyase, EC 4.1.1.-
   H(+) + 4-hydroxy-3-octaprenylbenzoate ⇌ CO(2) + 2-octaprenylphenol  (intracellular)
   Genes: Ta1100 or Ta1199
   KEGG R04986

4. R06859, EC 2.1.1.163
   H(+) + Phylloquinone + S-adenosyl-L-homocysteine ⇌ S-adenosyl-L-methionine + demethylphylloquinone  (intracellular)
   Genes: Ta0801
   KEGG R06859

5. S-adenosyl-L-methione:demethylmenaquinone methyltransferase, EC 2.1.1.163
   H(+) + S-adenosyl-L-homocysteine + Menaquinone ⇌ S-adenosyl-L-methionine + 2-Demethylmenaquinone  (intracellular)
   Genes: Ta0801
   KEGG R04993

6. R08774, EC 2.1.1.201
   S-adenosyl-L-homocysteine + 2-Polyprenyl-3-methyl-6-methoxy-1,4-benzoquinone ⇌ S-adenosyl-L-methionine + 2-Polyprenyl-6-methoxy-1,4-benzoquinone  (intracellular)
   Genes: Ta0801
   KEGG R08774

7. methyltransferase, EC 2.1.1.163, 2.1.1.201
   H(+) + S-adenosyl-L-homocysteine + 2-Octaprenyl-3-methyl-6-methoxy-1,4-benzoquinone ⇌ S-adenosyl-L-methionine + 6-methoxy-2-octaprenyl-1,4-benzoquinone  (intracellular)
   Genes: Ta0801
   KEGG R04990

8. L-tyrosine:2-oxoglutarate aminotransferase, EC 2.6.1.1, 2.6.1.5, 2.6.1.57, 2.6.1.9
   2-oxoglutarate + L-tyrosine zwitterion ⇌ 3-(4-hydroxyphenyl)pyruvate + L-glutamate  (intracellular)
   Genes: Ta0529m or Ta0021m
   KEGG R00734

9. Polyisopentenylpyrolinate:4-hydroxybenzoate nonaprenyltransferase, EC 2.5.1.-, 2.5.1.39
   H(+) + diphosphate(3-) + 4-Hydroxy-3-polyprenylbenzoate ⇌ 4-hydroxybenzoate + all-trans-Polyprenyl diphosphate  (intracellular)
   Genes: Ta0996m or Ta1198
   KEGG R05000

10. all-trans-octaprenyl-diphosphate:4-hydroxybenzoate 3-octaprenyltransferase, EC 2.5.1.-, 2.5.1.39
   4-hydroxybenzoate + all-trans-Octaprenyl diphosphate ⇌ diphosphate(3-) + 4-hydroxy-3-octaprenylbenzoate  (intracellular)
   Genes: Ta0996m or Ta1198
   KEGG R05615

Subsystem: Ubiquinone and other terpenoid-quinone biosynthesis